Leucine degradation in Pseudomonas aeruginosa PAO1
Subsystem of iMO1056 (opencobra/cobratoolbox), a genome-scale metabolic model of Pseudomonas aeruginosa PAO1. It holds 7 reactions and 7 genes.

reaction | equation | compartment | EC | gene rule | PMID
ACACT1: acetyl-CoA C-acetyltransferase | 2 Acetyl-CoA → Acetoacetyl-CoA + CoA | cytosol | - | atoB | -
OCOAT1r: 3-oxoacid CoA-transferase (Succinyl-CoA: acetoacetate) | Succinyl-CoA + Acetoacetate ⇌ Acetoacetyl-CoA + Succinate | cytosol | - | dhcA | -
LEUTA: leucine transaminase | L-Leucine + 2-Oxoglutarate ⇌ 4-Methyl-2-oxopentanoate + L-Glutamate | cytosol | 2.6.1.42, 2.6.1.6, 2.6.1.67 | ilvE | -
LLEUDr: L-leucine dehydrogenase | L-Leucine + NAD+ + H2O ⇌ 4-Methyl-2-oxopentanoate + H+ + NADH + Ammonium | cytosol | 1.4.1.9 | ldh | -
ODHi: 3-methyl-2-oxobutanoate dehydrogenase (2-methylpropanoyl-transferring). | H+ + Lipoamide + 4-Methyl-2-oxopentanoate → S-(3-Methylbutanoyl)-dihydrolipoamide + CO2 | cytosol | - | bkdA1 | -
3MBT: S-(3-Methylbutanoyl)-dihydrolipoamide | S-(3-Methylbutanoyl)-dihydrolipoamide + CoA → Isovaleryl-CoA + Dihydrolipoamide | cytosol | - | sucB | -
MGCOAH: methylglutaconyl-CoA hydratase | 3-Methylglutaconyl-CoA + H2O ⇌ Hydroxymethylglutaryl-CoA | cytosol | - | liuC | -